Glyoxylate and dicarboxylate metabolism in Escherichia coli 97 0003
Subsystem of AGORA2 Escherichia coli 97 0003, a genome-scale metabolic model of Escherichia coli 97 0003, version 2.01. It holds 16 reactions and 34 genes.

1. 2-Hydroxy-3-oxoadipate glyoxylate-lyase (carboxylating) (2H3OGL)
   2-Hydroxy-3-oxoadipate + CO2 <=> 2-Oxoglutarate + glyoxylate + H+  (cytosol)
   Genes: EC970003_RS10040

2. glyoxalate carboligase (GLXCL), EC 4.1.1.47
   2 glyoxylate + H+ => 2-Hydroxy-3-oxopropanoate + CO2  (cytosol)
   Genes: WP_001096881.1 or EC970003_RS20145

3. hydroxypyruvate isomerase (HPYRI), EC 5.3.1.22
   3-hydroxypyruvate <=> 2-Hydroxy-3-oxopropanoate  (cytosol)
   Genes: WP_000943570.1 or EC970003_RS20140

4. tartronate semialdehyde reductase irreversible (TRSAR)
   2-Hydroxy-3-oxopropanoate + H+ + NADH => D-glycerate + NAD+  (cytosol)
   Genes: (EC970003_RS20135 or WP_001303675.1 or EC970003_RS05815 or WP_000765822.1) or (WP_001303675.1 or EC970003_RS20135 or EC970003_RS05815 or WP_000765822.1)

5. Glycerate Kinase (GLYCK2), EC 2.7.1.165, 2.7.1.31
   ATP + D-glycerate => D-Glycerate 2-phosphate + ADP + H+  (cytosol)
   Genes: EC970003_RS13530 or EC970003_RS09125

6. tartronate semialdehyde reductase, NADP (TRSARry), EC 1.1.1.60
   2-Hydroxy-3-oxopropanoate + H+ + NADPH <=> D-glycerate + NADP+  (cytosol)
   Genes: (WP_000765822.1 or WP_001303675.1 or EC970003_RS20135 or EC970003_RS05815) or (WP_000765822.1 or EC970003_RS20135 or WP_001303675.1 or EC970003_RS05815)

7. Glyoxylate Oxidase (GLXO1)
   glyoxylate + H2O + NAD+ => 2 H+ + NADH + oxalate(2-)  (cytosol)
   Genes: WP_001301920.1 or WP_000153502.1 or WP_000115947.1 or WP_000048659.1 or WP_001075665.1

8. Glyoxylate synthase, reversible (GLXS), EC 2.3.3.9
   CoA + H+ + L-malate <=> Acetyl-CoA + glyoxylate + H2O  (cytosol)
   Genes: 1005416.3.4942_44.peg

9. Formate Dehydrogenase (FDH), EC 1.2.1.2
   Formate + NAD+ => CO2 + NADH  (cytosol)
   Genes: EC970003_RS23565 or (EC970003_RS23580 or EC970003_RS23575) or EC970003_RS23570 or EC970003_RS14295 or EC970003_RS02100 or EC970003_RS02095 or EC970003_RS02080

10. Glycolaldehyde dehydrogenase (GCALDDr), EC 1.2.1.21
   glycolaldehyde + H2O + NAD+ <=> glycolate + 2 H+ + NADH  (cytosol)
   Genes: EC970003_RS14525

11. lacaldehyde reductase (S-propane-1,2-diol forming) (LCARS), EC 1.1.1.77
   H+ + (S)-lactaldehyde + NADH <=> (S)-propane-1,2-diol + NAD+  (cytosol)
   Genes: (EC970003_RS07455 or WP_000013588.1) or (EC970003_RS07455 or WP_000013588.1)

12. Phosphoglycolate Phosphatase (PGLYCP), EC 3.1.3.18
   2-phosphonatoglycolate(3-) + H2O => glycolate + phosphate  (cytosol)
   Genes: WP_000032691.1 or EC970003_RS04910

13. (R,R)-tartrate carboxy-lyase (D-glycerate-forming), irreversible (TARCGLYLi)
   H+ + L-tartrate => CO2 + D-glycerate  (cytosol)
   Genes: EC970003_RS12705 and EC970003_RS12705

14. L(+)-tartrate dehydratase (TARTD), EC 4.2.1.32
   L-tartrate => H2O + Oxaloacetate  (cytosol)
   Genes: EC970003_RS06110 or EC970003_RS06115

15. tartrate dehydrogenase (TARTRDH), EC 1.1.1.93
   NAD+ + L-tartrate <=> H+ + NADH + Oxaloglycolate  (cytosol)
   Genes: (EC970003_RS12705 and EC970003_RS12705) or (WP_000978495.1 or EC970003_RS12705)

16. meso-Tartaric acid:NAD+ oxidoreductase (TARTRDH2), EC 1.1.1.93
   NAD+ + meso-Tartrate <=> H+ + NADH + Oxaloglycolate  (cytosol)
   Genes: (EC970003_RS12705 and EC970003_RS12705) or (EC970003_RS12705 or WP_000978495.1)